One subsystem of AGORA2 Staphylococcus aureus subsp aureus E1410, a genome-scale metabolic model of Staphylococcus aureus subsp aureus E1410, version 2.01: 9 reactions and 6 genes.

1. 6-phospho-beta-galactosidase, EC 3.2.1.85
   H2O + Lactose 6-phosphate <=> 6-Phospho-D-galactose + D-glucose  (cytosol)

2. 6-phospho-beta-galactosidase, EC 3.2.1.85
   H2O + Lactose 6-phosphate <=> 6-Phospho-D-galactose + beta D-glucose  (cytosol)
   Genes: SADG_RS04700

3. galactose-6-phosphate isomerase, EC 5.3.1.26
   6-Phospho-D-galactose <=> D-Tagatose 6-phosphate  (cytosol)

4. Galactitol-1-phosphate dehydrogenase, EC 1.1.1.251
   Galactitol 1-phosphate + NAD+ <=> H+ + NADH + D-Tagatose 6-phosphate  (cytosol)
   Genes: SADG_RS08090

5. Galactokinase, EC 2.7.1.6
   ATP + D-Galactose => ADP + D-galactopyranose 1-phosphate + H+  (cytosol)

6. UDPglucose-Hexose-1-Phosphate Uridylyltransferase, EC 2.7.7.12
   D-galactopyranose 1-phosphate + UDPglucose <=> D-Glucose 1-phosphate + UDP-D-galactose(2-)  (cytosol)

7. UTP-Glucose-1-Phosphate Uridylyltransferase, EC 2.7.7.9
   D-Glucose 1-phosphate + H+ + UTP <=> Diphosphate + UDPglucose  (cytosol)
   Genes: SADG_RS06135

8. UDPglucose 4-Epimerase, EC 5.1.3.2
   UDPglucose <=> UDP-D-galactose(2-)  (cytosol)
   Genes: SADG_RS07540 or SADG_RS07715

9. Tagatose-bisphosphate aldolase, EC 4.1.2.40
   D-Tagatose 1,6-biphosphate <=> Dihydroxyacetone phosphate + Glyceraldehyde 3-phosphate  (cytosol)
   Genes: SADG_RS04715

Subsystem: Galactose metabolism